One subsystem of AGORA2 Staphylococcus aureus PPUKM 775 2009, a genome-scale metabolic model of Staphylococcus aureus PPUKM 775 2009, version 2.01: 3 reactions and 4 genes.

- H2O + O-Phospho-4-hydroxy-L-threonine → 4-Hydroxy-L-threonine + phosphate in the cytosol. 4-Hydroxy-L-threonine synthase (EC 4.2.3.1), encoded by C769_RS0106120.
- 4-Phospho-D-erythronate + NAD+ ⇌ H+ + NADH + 2-Oxo-3-hydroxy-4-phosphobutanoate in the cytosol. Erythronate 4-phosphate (4per) dehydrogenase (EC 1.1.1.290), encoded by 1235278.3.1711_4.peg.
- Glyceraldehyde 3-phosphate + L-glutamine + D-ribulose 5-phosphate(2-) → L-glutamate + 3 H2O + H+ + phosphate + Pyridoxal 5-phosphate in the cytosol. Pyridoxine biosynthesis glutamine amidotransferase (EC 2.4.2.-), encoded by C769_RS0102790 or C769_RS0102785.

Subsystem: Vitamin B6 metabolism